Drug metabolism - other enzymes in Actinomyces dentalis DSM 19115
Subsystem of 1120941.3 (emmamglass/ProbioticsAndWomensHealth), a genome-scale metabolic model of Actinomyces dentalis DSM 19115. It holds 9 reactions and 12 genes.
The model file names no subsystems; reactions are grouped by the subsystem or pathway that their identifiers have in BiGG, VMH, KEGG or MetaCyc, so a group may be only a fragment of its pathway.
Gene identifiers with a prefix, such as acq:AM609_11595, appear to be sequence matches in KEGG and can belong to other species.

1. 6-Methylthiopurine 5'-Monophosphate Ribonucleotide:Diphosphate Phospho-D-Ribosyltransferase, EC 2.4.2.8
   6-Methylmercaptopurine + PRPP <-> 6-Methylthioinosine-5'-monophosphate + PPi + H+  (cytosol)
   Genes: acq:AM609_11595

2. 6-Thioinosine 5'-Monophosphate:Diphosphate Phospho-D-Ribosyltransferase, EC 2.4.2.8
   Mercaptopurine + PRPP <-> 6-Thioinosine 5'-monophosphate + PPi + H+  (cytosol)
   Genes: acq:AM609_11595

3. 6-thioinosine 5'-monophosphate:NAD+ oxidoreductase, EC 1.1.1.205
   6-Thioinosine 5'-monophosphate + H2O + NAD <-> 6-Thioxanthine 5'-monophosphate + NADH + H+  (cytosol)
   Genes: acq:AM609_02260 or acq:AM609_14995 or acq:AM609_02275

4. 6-Thioxanthine 5'-Monophosphate:L-Glutamine Amido-Ligase (Amp-Forming), EC 6.3.5.2
   L-Glutamine + 6-Thioxanthine 5'-monophosphate + H2O + ATP <-> 6-Thioguanosine monophosphate + L-Glutamate + PPi + AMP + 3 H+  (cytosol)
   Genes: acq:AM609_02325 or acq:AM609_14865 or acq:AM609_14850 or acq:AM609_12090

5. 6-Thioguanosine Monophosphate:Diphosphate Phospho-D-Ribosyltransferase, EC 2.4.2.8
   Thioguanine + PRPP <-> PPi + H+ + 6-Thioguanosine monophosphate  (cytosol)
   Genes: acq:AM609_11595

6. ATP:5-fluorouridine 5'-phosphotransferase, EC 2.7.1.48
   5-Fluorouridine + ATP <-> 5-Fluorouridine monophosphate + ADP + H+  (cytosol)
   Genes: acq:AM609_01400

7. 5'-deoxy-5-fluorouridine:phosphate deoxy-alpha-D-ribosyltransferase, EC 2.4.2.4
   5-FU + 5-Deoxyribose-1-phosphate -> Doxifluridine + Phosphate  (cytosol)
   Genes: acq:AM609_02885 or ane:AN27039_0084

8. 5-fluorodeoxyuridine:phosphate deoxy-alpha-D-ribosyltransferase, EC 2.4.2.4
   deoxyribose-1-phosphate + 5-FU -> Floxuridine + Phosphate  (cytosol)
   Genes: acq:AM609_02885 or ane:AN27039_0084

9. ATP:5-fluorodeoxyuridine 5'-phosphotransferase, EC 2.7.1.21
   Floxuridine + ATP <-> 5-Fluorodeoxyuridine monophosphate + ADP + H+  (cytosol)
   Genes: acq:AM609_05730